GDP-glucosebiosynthesis in an organism or community that the file does not name
Subsystem of PlantCoreMetabolism v1.3.0 (Toepfer-Lab/Metabolic_Plasticity_C4), a genome-scale metabolic model of an organism or community that the file does not name. It holds 5 reactions.

- GLC-1-P <-> GLC-6-P in the plastid. PHOSPHOGLUCMUT-RXN:|Phosphoglucomutase| (EC 5.4.2.2), no gene assigned.
- GLC-1-P <-> GLC-6-P in the cytoplasm. PHOSPHOGLUCMUT-RXN:|Phosphoglucomutase| (EC 5.4.2.2), no gene assigned.
- H+ + GLC-1-P + GTP -> GDP-D-GLUCOSE + PPi in the cytoplasm. 2.7.7.34-RXN:Glucose-1-phosphate guanylyltransferase, no gene assigned.
- beta-D-Glucose + ATP -> 0.85 H+ + GLC-6-P + ADP in the cytoplasm. GLUCOKIN-RXN:Glucokinase (EC 2.7.1.2), no gene assigned.
- beta-D-Glucose + ATP -> 0.9 H+ + GLC-6-P + ADP in the plastid. GLUCOKIN-RXN:Glucokinase (EC 2.7.1.2), no gene assigned.